1950664.0 (lanl/friendlyNets): cyanophycin metabolism
Organism: Bacteroidales bacterium UBA5918
4 reactions and 2 genes.
The model file names no subsystems; reactions are grouped by the subsystem or pathway that their identifiers have in BiGG, VMH, KEGG or MetaCyc, so a group may be only a fragment of its pathway.

- [L-4-(L-arginin-2-N-yl)aspartate]3 + ATP + L-Aspartate ⇌ cyanophycin primer-L-aspartate + ADP + Phosphate + H+ in the cytosol. rxn46365_c0 (EC 6.3.2.29), encoded by MDA3822456.1.
- ATP + L-Arginine + cyanophycin primer-L-aspartate ⇌ ADP + Phosphate + [L-4-(L-arginin-2-N-yl)aspartic acid]n in the cytosol. rxn46344_c0 (EC 6.3.2.30), encoded by MDA3822456.1.
- [L-4-(L-arginin-2-N-yl)aspartic acid]n + ATP + L-Aspartate ⇌ Cyanophycin-aspartate + ADP + Phosphate in the cytosol. CphA (ambiguous) (EC 6.3.2.29), encoded by MDA3822456.1.
- H2O + [L-4-(L-arginin-2-N-yl)aspartic acid]n ⇌ (2S)-2-{[(3S)-3-azaniumyl-3-carboxylatopropanoyl]amino}-5-{[azaniumyl(imino)methyl]amino}pentanoate in the cytosol. rxn42177_c0 (EC 3.4.15.6), encoded by MDA3822455.1.